Path2Models BMID000000141661: Glycolysis / Gluconeogenesis
Organism: Yersinia pseudotuberculosis serotype I (strain IP32953)
45 reactions and 46 genes.
The model assigns no subsystems; reactions are grouped by the KEGG pathway of their KEGG reaction, so a group may be only a fragment of its pathway. Arrows are two-way because the pipeline did not curate directions.

1. D-fructose-1,6-bisphosphate D-glyceraldehyde-3-phosphate-lyase (glycerone-phosphate-forming) (MNXR2184_i), EC 4.1.2.13
   D-fructofuranose 1,6-bisphosphate(4-) <=> D-glyceraldehyde 3-phosphate + glycerone phosphate  (intracellular)
   Genes: YPTB3195 or YPTB3803

2. D-glyceraldehyde-3-phosphate:NAD+ oxidoreductase (phosphorylating) (MNXR2549_i), EC 1.2.1.12, 1.2.1.13, 1.2.1.59
   H(+) + NADH(2-) + 3-phosphonato-D-glyceroyl phosphate(4-) <=> D-glyceraldehyde 3-phosphate + NAD(+) + phosphate  (intracellular)
   Genes: YPTB2083

3. D-glyceraldehyde-3-phosphate aldose-ketose-isomerase (MNXR5115_i), EC 5.3.1.1
   glycerone phosphate <=> D-glyceraldehyde 3-phosphate  (intracellular)
   Genes: YPTB0081

4. D-glyceraldehyde-3-phosphate:NADP+ oxidoreductase (phosphorylating) (MNXR2550_i), EC 1.2.1.13, 1.2.1.59
   H(+) + 3-phosphonato-D-glyceroyl phosphate(4-) + NADPH <=> NADP(+) + D-glyceraldehyde 3-phosphate + phosphate  (intracellular)
   Genes: YPTB2083

5. Acetaldehyde:NADP+ oxidoreductase (MNXR658_i), EC 1.2.1.3, 1.2.1.4, 1.2.1.5
   H2O + NADP(+) + acetaldehyde <=> 2 H(+) + acetate + NADPH  (intracellular)
   Genes: YPTB2197

6. Acetaldehyde:NAD+ oxidoreductase (MNXR657_i), EC 1.17.1.4, 1.2.1.18, 1.2.1.19, 1.2.1.21, 1.2.1.22, 1.2.1.24, 1.2.1.28, 1.2.1.3, 1.2.1.31, 1.2.1.32, 1.2.1.36, 1.2.1.39, 1.2.1.41, 1.2.1.46, 1.2.1.47, 1.2.1.48, 1.2.1.5, 1.2.1.69, 1.2.1.8, 1.5.1.12
   H2O + acetaldehyde + NAD(+) <=> 2 H(+) + NADH(2-) + acetate  (intracellular)
   Genes: YPTB2197

7. Acetate:CoA ligase (AMP-forming) (MNXR453_i), EC 6.2.1.1
   diphosphate(3-) + AMP + acetyl-CoA(4-) <=> CoA + acetate + ATP  (intracellular)
   Genes: YPTB0308

8. Acetate:CoA ligase (ADP-forming) (MNXR9724_i), EC 6.2.1.13
   CoA + acetate + ATP <=> acetyl-CoA(4-) + ADP + phosphate  (intracellular)
   Genes: YPTB0308

9. acetyl-CoA:enzyme N6-(dihydrolipoyl)lysine S-acetyltransferase (MNXR15075_i), EC 2.3.1.12
   dihydrolipoylprotein + acetyl-CoA(4-) <=> CoA + [Dihydrolipoyllysine-residue acetyltransferase] S-acetyldihydrolipoyllysine  (intracellular)
   Genes: YPTB0714 or YPTB0118 or YPTB0713 or YPTB0715

10. R03270 (MNXR59470_i), EC 1.2.4.1
   H(+) + [Dihydrolipoyllysine-residue acetyltransferase] S-acetyldihydrolipoyllysine + Thiamine diphosphate <=> 2-Hydroxyethyl-ThPP + Enzyme N6-(lipoyl)lysine  (intracellular)
   Genes: YPTB0713 or YPTB0118 or YPTB0714 or YPTB0715

11. pyruvate:thiamin diphosphate acetaldehydetransferase (decarboxylating) (MNXR59103_i), EC 1.2.4.1, 2.2.1.6, 4.1.1.1
   H(+) + H(+) + pyruvate + Thiamine diphosphate <=> CO(2) + 2-Hydroxyethyl-ThPP  (intracellular)
   Genes: YPTB0713 or YPTB0134 or YPTB0135 or YPTB0675 or YPTB0676 or YPTB2216 or YPTB2217 or YPTB0118 or YPTB0714 or YPTB0715

12. ATP:oxaloacetate carboxy-lyase (transphosphorylating;phosphoenolpyruvate-forming) (MNXR4383_i), EC 4.1.1.49
   CO(2) + ADP + phosphoenolpyruvate <=> ATP + oxaloacetate  (intracellular)
   Genes: YPTB3762 or YPTB0108

13. GTP:oxaloacetate carboxy-lyase (adding GTP;phosphoenolpyruvate-forming) (MNXR55831_i), EC 4.1.1.32
   H(+) + oxaloacetate + GTP <=> CO(2) + GDP(2-) + phosphoenolpyruvate  (intracellular)
   Genes: YPTB0108 or YPTB3762

14. pyruvate:ferredoxin 2-oxidoreductase (CoA-acetylating) (MNXR56605_i), EC 1.2.7.-, 1.2.7.1
   H(+) + CO(2) + reduced ferredoxin + acetyl-CoA(4-) <=> CoA + oxidized ferredoxin + pyruvate  (intracellular)
   Genes: YPTB0118 or YPTB0713 or YPTB0714 or YPTB0715 or YPTB1408 or YPTB2253

15. ATP:pyruvate 2-O-phosphotransferase (MNXR4545_i), EC 2.7.1.40
   pyruvate + ATP <=> H(+) + ADP + phosphoenolpyruvate  (intracellular)
   Genes: YPTB2047 or YPTB2306 or YPTB2845 or YPTB2318

16. 2-phospho-D-glycerate hydro-lyase (phosphoenolpyruvate-forming) (MNXR1898_i), EC 4.2.1.11
   H2O + phosphoenolpyruvate <=> 2-phospho-D-glycerate  (intracellular)
   Genes: YPTB0755

17. 2-Phospho-D-glycerate 2,3-phosphomutase (MNXR4195_i), EC 5.4.2.1, 5.4.2.4
   3-phospho-D-glycerate <=> 2-phospho-D-glycerate  (intracellular)
   Genes: YPTB0060 or YPTB0598 or YPTB1166

18. ITP:oxaloacetate carboxy-lyase (adding ITP; phosphoenolpyruvate-forming) (MNXR57656_i), EC 4.1.1.32, 4.1.1.49
   H(+) + CO(2) + phosphoenolpyruvate + IDP <=> ITP(3-) + oxaloacetate  (intracellular)
   Genes: YPTB0108 or YPTB3762

19. (S)-Lactate:NAD+ oxidoreductase (MNXR3215_i), EC 1.1.1.27
   H(+) + NADH(2-) + pyruvate <=> (S)-lactate + NAD(+)  (intracellular)
   Genes: YPTB1578

20. ethanol:NAD+ oxidoreductase (MNXR648_i), EC 1.1.1.1, 1.1.1.6, 1.1.1.71, 1.1.1.78
   H(+) + NADH(2-) + acetaldehyde <=> ethanol + NAD(+)  (intracellular)
   Genes: YPTB1517 or YPTB2103

21. Ethanol:NADP+ oxidoreductase (MNXR649_i), EC 1.1.1.1, 1.1.1.184, 1.1.1.191, 1.1.1.2, 1.1.1.21, 1.1.1.215, 1.1.1.263, 1.1.1.265, 1.1.1.283, 1.1.1.71, 1.1.1.72, 1.1.1.79, 1.1.1.91
   H(+) + NADPH + acetaldehyde <=> ethanol + NADP(+)  (intracellular)
   Genes: YPTB1517 or YPTB2103

22. ethanol:cytochrome c oxidoreductase (MNXR59803_i), EC 1.1.2.8
   2 H(+) + 2 ferrocytochrome c + acetaldehyde <=> 2 ferricytochrome c + ethanol  (intracellular)
   Genes: YPTB1517 or YPTB2103

23. ethanol:cytochrome c oxidoreductase (MNXR61040_i), EC 1.1.2.7
   2 H(+) + 2 a reduced cytochrome cL + acetaldehyde <=> ethanol + 2 Cytochrome cL  (intracellular)
   Genes: YPTB1517 or YPTB2103

24. enzyme N6-(dihydrolipoyl)lysine:NAD+ oxidoreductase (MNXR60456_i), EC 1.8.1.4
   H(+) + NADH(2-) + Enzyme N6-(lipoyl)lysine <=> dihydrolipoylprotein + NAD(+)  (intracellular)
   Genes: YPTB0118 or YPTB0715 or YPTB1147 or YPTB1148 or YPTB0713 or YPTB0714

25. ATP:D-fructose-6-phosphate 1-phosphotransferase (MNXR39694_i), EC 2.7.1.11
   H(+) + D-fructofuranose 1,6-bisphosphate(4-) + ADP <=> ATP + beta-D-fructofuranose 6-phosphate(2-)  (intracellular)
   Genes: YPTB0074 or YPTB0085 or YPTB0456

26. D-Fructose-1,6-bisphosphate 1-phosphohydrolase (MNXR39683_i), EC 3.1.3.11
   H2O + D-fructofuranose 1,6-bisphosphate(4-) <=> beta-D-fructofuranose 6-phosphate(2-) + phosphate  (intracellular)
   Genes: YPTB0085 or YPTB0456 or YPTB0074

27. alpha-D-Glucose 6-phosphate ketol-isomerase (MNXR35757_i), EC 5.3.1.9
   beta-D-fructofuranose 6-phosphate(2-) <=> alpha-D-glucose 6-phosphate(2-)  (intracellular)
   Genes: YPTB3649

28. Protein-N(pai)-phosphohistidine:sugar N(pai)-phosphotransferase (MNXR15133_i), EC 2.7.1.69
   2 H(+) + alpha-D-glucose 6-phosphate(2-) + Protein histidine <=> D-glucopyranose + Protein N(pi)-phospho-L-histidine  (intracellular)
   Genes: YPTB2463 or YPTB2717

29. Protein-N(pai)-phosphohistidine:sugar N(pai)-phosphotransferase (MNXR15929_i), EC 2.7.1.69
   2 H(+) + arbutin 6-phosphate + Protein histidine <=> hydroquinone O-beta-D-glucopyranoside + Protein N(pi)-phospho-L-histidine  (intracellular)
   Genes: YPTB2717

30. Protein-N(pai)-phosphohistidine:sugar N(pai)-phosphotransferase (MNXR59641_i), EC 2.7.1.69
   2 H(+) + salicin-6-phosphate + Protein histidine <=> salicin + Protein N(pi)-phospho-L-histidine  (intracellular)
   Genes: YPTB2717

31. alpha-D-Glucose 1-phosphate 1,6-phosphomutase (MNXR34277_i), EC 5.4.2.10, 5.4.2.2, 5.4.2.5, 5.4.2.6, 5.4.2.8
   alpha-D-glucose 6-phosphate(2-) <=> alpha-D-glucose 1-phosphate(2-)  (intracellular)
   Genes: YPTB2923

32. alpha-D-Glucose 6-phosphate ketol-isomerase (MNXR6501_i), EC 5.1.3.15, 5.3.1.9
   alpha-D-glucose 6-phosphate(2-) <=> beta-D-glucose 6-phosphate(2-)  (intracellular)
   Genes: YPTB3649 or YPTB2082

33. D-glucose-6-phosphate aldose-ketose-isomerase (MNXR31472_i), EC 5.3.1.9
   beta-D-fructofuranose 6-phosphate(2-) <=> beta-D-glucose 6-phosphate(2-)  (intracellular)
   Genes: YPTB3649

34. ATP:beta-D-glucose 6-phosphotransferase (MNXR5673_i), EC 2.7.1.1, 2.7.1.2
   H(+) + beta-D-glucose 6-phosphate(2-) + ADP <=> beta-D-glucose + ATP  (intracellular)
   Genes: YPTB2700

35. D-glucose 1-epimerase (MNXR6549_i), EC 5.1.3.3
   beta-D-glucose <=> alpha-D-glucose  (intracellular)
   Genes: YPTB1168

36. ATP:alpha-D-glucose 6-phosphotransferase (MNXR14890_i), EC 2.7.1.1, 2.7.1.2
   H(+) + alpha-D-glucose 6-phosphate(2-) + ADP <=> ATP + alpha-D-glucose  (intracellular)
   Genes: YPTB2700

37. alpha-D-Glucose 6-phosphate phosphohydrolase (MNXR14892_i), EC 3.1.3.9
   H2O + alpha-D-glucose 6-phosphate(2-) <=> phosphate + alpha-D-glucose  (intracellular)
   Genes: YPTB2700

38. Polyphosphate:D-glucose 6-phosphotransferase (MNXR14977_i), EC 2.7.1.63
   an oligophosphate + alpha-D-glucose <=> an oligophosphate + alpha-D-glucose 6-phosphate(2-)  (intracellular)
   Genes: YPTB2700

39. Polyphosphate:D-glucose 6-phosphotransferase (MNXR14975_i), EC 2.7.1.63
   beta-D-glucose + an oligophosphate <=> an oligophosphate + beta-D-glucose 6-phosphate(2-)  (intracellular)
   Genes: YPTB2700

40. Arbutin 6-phosphate glucohydrolase (MNXR15930_i), EC 3.2.1.86
   H2O + arbutin 6-phosphate <=> hydroquinone + beta-D-glucose 6-phosphate(2-)  (intracellular)
   Genes: YPTB1290 or YPTB3735

41. Salicin 6-phosphate glucohydrolase (MNXR54928_i), EC 3.2.1.86
   H2O + salicin-6-phosphate <=> salicyl alcohol + beta-D-glucose 6-phosphate(2-)  (intracellular)
   Genes: YPTB1290 or YPTB3735

42. ADP:D-glucose 6-phosphotransferase (MNXR18585_i), EC 2.7.1.147
   H(+) + AMP + beta-D-glucose 6-phosphate(2-) <=> beta-D-glucose + ADP  (intracellular)
   Genes: YPTB2700

43. ADP:D-glucose 6-phosphotransferase (MNXR18584_i), EC 2.7.1.147
   H(+) + AMP + alpha-D-glucose 6-phosphate(2-) <=> ADP + alpha-D-glucose  (intracellular)
   Genes: YPTB2700

44. ADP:D-fructose-6-phosphate 1-phosphotransferase (MNXR39702_i), EC 2.7.1.146
   H(+) + AMP + D-fructofuranose 1,6-bisphosphate(4-) <=> ADP + beta-D-fructofuranose 6-phosphate(2-)  (intracellular)
   Genes: YPTB0074 or YPTB0085 or YPTB0456

45. ATP:3-phospho-D-glycerate 1-phosphotransferase (MNXR4189_i), EC 2.7.2.3
   3-phosphonato-D-glyceroyl phosphate(4-) + ADP <=> 3-phospho-D-glycerate + ATP  (intracellular)
   Genes: YPTB3196

Genes: YPTB3195, YPTB3803, YPTB2197, YPTB1517, YPTB2103, YPTB0713, YPTB0134, YPTB0135, YPTB0675, YPTB0676, YPTB2216, YPTB2217, YPTB0118, YPTB0714, YPTB0715, YPTB2047, YPTB2306, YPTB2845, YPTB2318, YPTB0755, YPTB0060, YPTB0598, YPTB1166, YPTB2083, YPTB0081, YPTB0074, YPTB0085, YPTB0456, YPTB2463, YPTB2717, YPTB3649, YPTB2923, YPTB2700, YPTB2082, YPTB1168, YPTB1147, YPTB1148, YPTB3196, YPTB1290, YPTB3735, YPTB3762, YPTB0108, YPTB0308, YPTB1578, YPTB1408, YPTB2253